Thiamine metabolism in Homo sapiens
Subsystem of batch_ecHMR2 (SysBioChalmers/EnzymeConstrained_humanModels), a genome-scale metabolic model of Homo sapiens. It holds 3 reactions and 3 genes.

1. HMR_8744
   H2O + thiamin-PP => Pi + thiamin-P  (mitochondria)

2. HMR_8746
   pyruvate + thiamin-PP => 2-(alpha-hydroxyethyl)thiamine-diphosphate + CO2  (cytosol)
   Genes: PDHA1 or PDHA2 or PDHB

3. HMR_8748
   H2O + thiamin-P => Pi + thiamin  (cytosol)